bin17.fa_assembly.RAST.mdl (vicru93/Community-scale-metabolic-modelling-in-AD): genome-scale metabolic model of an organism or community that the file does not name
File bin17.fa_assembly.RAST.mdl.xml in the GitHub repository vicru93/Community-scale-metabolic-modelling-in-AD.

The model has 1025 reactions, 981 metabolites and 1108 genes. Metabolites by compartment: cytosol 885, extracellular space 96.
The model file names no subsystems; reactions are grouped by the subsystem or pathway that their identifiers have in BiGG, VMH, KEGG or MetaCyc, so a group may be only a fragment of its pathway.

Subsystems (reactions, genes):
- Reactions with no subsystem: 132, 262
- Exchange and demand reactions: 97, 0
- Purine metabolism: 58, 69
- Transport: 53, 36
- Pyrimidine metabolism: 48, 60
- Glycerophospholipid metabolism: 36, 20
- Fatty acid biosynthesis: 35, 40
- Valine, leucine and isoleucine degradation: 21, 16
- Porphyrin and chlorophyll metabolism: 21, 19
- Arginine and proline metabolism: 19, 25
- Phenylalanine, tyrosine and tryptophan biosynthesis: 19, 30
- Folate biosynthesis: 17, 27
- Terpenoid backbone biosynthesis: 17, 24
- Glycine, serine and threonine metabolism: 17, 32
- Alanine, aspartate and glutamate metabolism: 14, 52
- Nicotinate and nicotinamide metabolism: 14, 22
- Transport, Inner Membrane: 13, 15
- Cysteine and methionine metabolism: 13, 23
- Lysine biosynthesis: 13, 15
- Amino sugar and nucleotide sugar metabolism: 13, 21
- Transport, extracellular: 13, 19
- Glycolysis / Gluconeogenesis: 12, 31
- Citrate cycle (TCA cycle): 12, 27
- Pantothenate and CoA biosynthesis: 12, 13
- Pentose and glucuronate interconversions: 12, 19
- Lipopolysaccharide biosynthesis: 12, 33
- Ubiquinone and other terpenoid-quinone biosynthesis: 12, 19
- Histidine metabolism: 11, 15
- One carbon pool by folate: 10, 17
- Galactose metabolism: 9, 26
- Riboflavin metabolism: 9, 7
- Fatty Acid Degradation: 9, 4
- Inorganic Ion Transport and Metabolism: 9, 27
- Pentose phosphate pathway: 9, 20
- Vitamin B6 metabolism: 8, 12
- biotin biosynthesis I: 8, 14
- Starch and sucrose metabolism: 7, 17
- Alternate Carbon Metabolism: 7, 19
- Cell Envelope Biosynthesis: 7, 12
- Peptidoglycan biosynthesis: 6, 11
- Fructose and mannose metabolism: 6, 11
- Cofactor and Prosthetic Group Biosynthesis: 6, 4
- Murein Recycling: 6, 6
- Streptomycin biosynthesis: 5, 14
- superpathway of chorismate metabolism: 5, 5
- Glyoxylate and dicarboxylate metabolism: 5, 9
- Transport, Outer Membrane Porin: 5, 2
- Glutathione metabolism: 4, 7
- Propanoate metabolism: 4, 11
- Pyruvate metabolism: 4, 7
- Valine, leucine and isoleucine biosynthesis: 4, 2
- Nucleotide Salvage Pathway: 4, 2
- Cysteine Metabolism: 3, 6
- Methane metabolism: 3, 6
- Sulfur metabolism: 3, 12
- D-Glutamine and D-glutamate metabolism: 3, 6
- Thiamine metabolism: 3, 8
- beta-Alanine metabolism: 3, 6
- Amino Acid Metabolism: 2, 4
- Oxidative Phosphorylation: 2, 6
- Nitrogen metabolism: 2, 2
- Taurine and hypotaurine metabolism: 2, 4
- Inositol phosphate metabolism: 2, 2
- Carbon fixation in photosynthetic organisms: 2, 6
- Lipoic acid metabolism: 2, 2
- Biotin metabolism: 2, 1
- Lysine degradation: 2, 2
- Citric Acid Cycle: 2, 4
- Respiration: 2, 2
- Tryptophan metabolism: 2, 2
- Butanoate metabolism: 2, 8
- Fatty acid activation: 2, 6
- adenosylcobalamin biosynthesis II (aerobic): 2, 1
- D-Alanine metabolism: 2, 3
- long-chain fatty acid activation: 2, 6
- Glycerolipid metabolism: 2, 2
- Transport, Mitochondrial: 2, 3
- Biosynthesis of siderophore group nonribosomal peptides: 1, 2
- Benzoate degradation: 1, 2
- Threonine and Lysine Metabolism: 1, 1
- superpathway of (Kdo)2-lipid A biosynthesis: 1, 2
- (aminomethyl)phosphonate degradation: 1, 2
- Ascorbate and aldarate metabolism: 1, 2
- Selenoamino acid metabolism: 1, 2
- poly(ribitol phosphate) wall teichoic acid biosynthesis I (B. subtilis): 1, 2
- L-lysine biosynthesis I: 1, 2
- Purine and Pyrimidine Biosynthesis: 1, 2
- superoxide radicals degradation: 1, 4
- Oxidoreduction of electron transfer metabolites: 1, 6
- rubber biosynthesis: 1, 2
- heterolactic fermentation: 1, 4
- Tyrosine metabolism: 1, 2
- acetoin degradation: 1, 1
- enterobacterial common antigen biosynthesis: 1, 2
- Carotenoid biosynthesis: 1, 2
- aerobic respiration I (cytochrome c): 1, 8
- TCA cycle: 1, 1
- Carbon fixation pathways in prokaryotes: 1, 4
- trehalose biosynthesis I: 1, 1
- Nucleotide Metabolism: 1, 2
- Aminobenzoate degradation: 1, 2
- 9-decynoate biosynthesis: 1, 9
- Cofactor and Prosthetic Group Metabolism: 1, 2
- sedoheptulose bisphosphate bypass: 1, 4
- pentose phosphate pathway (oxidative branch) I: 1, 2
- aminopropanol phosphate biosynthesis II: 1, 1
- Phenylalanine metabolism: 1, 9
- pyruvate fermentation to acetate and lactate I: 1, 1
- coenzyme B/coenzyme M regeneration III (coenzyme F420-dependent): 1, 4
- ATP biosynthesis: 1, 14
- assimilatory sulfate reduction III: 1, 2
- methylerythritol phosphate pathway I: 1, 2
- Entner-Doudoroff pathway III (semi-phosphorylative): 1, 2
- thioredoxin pathway: 1, 2
- thiazole component of thiamine diphosphate biosynthesis I: 1, 1
- Transport, Peroxisomal: 1, 0
- L-lysine degradation VII: 1, 0
- Transport, Nuclear: 1, 0
- Valine, leucine, and isoleucine metabolism: 1, 0
- Teichoic acid biosynthesis: 1, 0
- superpathway of phospholipid biosynthesis I (bacteria): 1, 0
- L-isoleucine degradation I: 1, 0
- L-valine degradation I: 1, 0
- ophiobolin F biosynthesis: 1, 0

Biomass reaction GramNegativeBiomass: 0.0185166 DNA + 0.520917 Protein + 0.0580167 mRNA + 0.00665309 CoA + 0.00665309 ACP + 0.00665309 NAD + 0.00665309 NADP + 0.00665309 K+ + 0.00665309 Mg + 0.00665309 fe3 + 0.00665309 Ca2+ + 0.00665309 Cl- + 0.00665309 Co2+ + 0.00665309 Cu2+ + 0.00665309 FAD + 0.00665309 Fe2+ + 0.00665309 Mn2+ + 0.00665309 Sulfate + 0.00665309 Zn2+ + 0.00665309 Pyridoxal phosphate + 0.00665309 Riboflavin + 0.00665309 S-Adenosyl-L-methionine + 0.00665309 10-Formyltetrahydrofolate + 0.00665309 Tetrahydrofolate + 0.00665309 5-Methyltetrahydrofolate + 0.00665309 GSH + 0.00665309 Heme + 0.00665309 Siroheme + 0.00665309 Spermidine + 0.00665309 Putrescine + 0.00665309 TPP + 0.00665309 Ubiquinone-8 + 0.00665309 2-Demethylmenaquinone 8 + 0.00665309 Menaquinone 8 + 0.00665309 Calomide + 0.00665309 BIOT + 0.00665309 FMN + 0.00665309 UDP-N-acetylglucosamine + 0.0225795 Stearoylcardiolipin (B. subtilis) + 0.0225795 Phosphatidylglycerol dioctadecanoyl + 0.0225795 phosphatidylethanolamine dioctadecanoyl + 0.00300115 Stearoyllipoteichoic acid (n=24), linked, unsubstituted + 0.00300115 Stearoyllipoteichoic acid (n=24), linked, glucose substituted + 0.00300115 Stearoyllipoteichoic acid (n=24), linked, N-acetyl-D-glucosamine + 0.00300115 Stearoyllipoteichoic acid (n=24), linked, D-alanine substituted + 0.00300115 glycerol teichoic acid (n=45), linked, unsubstituted + 0.00300115 glycerol teichoic acid (n=45), linked, D-ala substituted + 0.00300115 glycerol teichoic acid (n=45), linked, glucose substituted + 0.00300115 tcam + 0.00300115 Bactoprenyl diphosphate + 0.00300115 Peptidoglycan polymer (n subunits) + 40 ATP + 40 H2O => 0.00665309 apo-ACP + 39.9933 Phosphate + 0.00665309 Dimethylbenzimidazole + 0.00665309 Cobinamide + 0.0120046 Peptidoglycan polymer (n-1 subunits) + 40 ADP + 40 H+ + Biomass